Enterobacter-Hormaechei (paromita98/RECONSTRUCTION-OF-GENOME-SCALE-METABOLIC-MODEL): chitin degradation III (Serratia)
Organism: Enterobacter hormaechei
8 reactions and 1 gene.

- H2O + Chitobiose => 2 N-Acetyl-D-glucosamine in the cytosol. chitobiose N-acetylglucosaminohydrolase (EC 3.2.1.52, 3.2.1.29, 3.2.1.30), encoded by NZ_CP035385_1_1725103_1726119.
- H2O + GA2 => LacCer + N-Acetyl-D-chondrosamine in the cytosol. beta-D-Galactosyl-1,4-beta-D-glucosylceramide N-acetylhexosaminohydrolase (EC 3.2.1.52, 3.2.1.29, 3.2.1.30), encoded by NZ_CP035385_1_1725103_1726119.
- H2O + Globoside => N-Acetyl-D-chondrosamine + Trihexosylceramide in the cytosol. Trihexosylceramide N-acetylhexosaminohydrolase (EC 3.2.1.52, 3.2.1.29, 3.2.1.30), encoded by NZ_CP035385_1_1725103_1726119.
- H2O + GM2 => N-Acetyl-D-chondrosamine + GM3 in the cytosol. N-Acetyl-D-galactosaminyl-(N-acetylneuraminyl)-D-galactosyl-D- glucosylceramide N-acetylhexosaminohydrolase (EC 3.2.1.52, 3.2.1.29, 3.2.1.30), encoded by NZ_CP035385_1_1725103_1726119.
- H2O + Chitobiose => 2 N-Acetyl-beta-D-glucosamine in the cytosol. chitobiose N-acetylglucosaminohydrolase (EC 3.2.1.52, 3.2.1.29, 3.2.1.30), encoded by NZ_CP035385_1_1725103_1726119.
- H2O + GA2 => LacCer + N-Acetyl-beta-D-galactosamine in the cytosol. beta-D-Galactosyl-1,4-beta-D-glucosylceramide N-acetylhexosaminohydrolase (EC 3.2.1.52, 3.2.1.29, 3.2.1.30), encoded by NZ_CP035385_1_1725103_1726119.
- H2O + Globoside => Trihexosylceramide + N-Acetyl-beta-D-galactosamine in the cytosol. Trihexosylceramide N-acetylhexosaminohydrolase (EC 3.2.1.52, 3.2.1.29, 3.2.1.30), encoded by NZ_CP035385_1_1725103_1726119.
- H2O + GM2 => GM3 + N-Acetyl-beta-D-galactosamine in the cytosol. N-Acetyl-D-galactosaminyl-(N-acetylneuraminyl)-D-galactosyl-D- glucosylceramide N-acetylhexosaminohydrolase (EC 3.2.1.52, 3.2.1.29, 3.2.1.30), encoded by NZ_CP035385_1_1725103_1726119.